One subsystem of AGORA2 Klebsiella pneumoniae subsp pneumoniae KPNIH9, a genome-scale metabolic model of Klebsiella pneumoniae subsp pneumoniae KPNIH9, version 2.01: 34 reactions and 68 genes.
Reactions are grouped by the subsystem they have in other AGORA2 strains.

- 2-Dehydro-3-deoxy-L-pentonate ⇌ glycolaldehyde + Pyruvate in the cytoplasm. 2-dehydro-3-deoxy-D-pentonate aldolase, encoded by WP_002887558.1 or WP_004151527.1.
- 2-Dehydro-3-deoxy-D-fuconate ⇌ (R)-lactaldehyde + Pyruvate in the cytoplasm. 2-Dehydro-3-deoxy-D-fuconate glycolaldehyde, encoded by WP_004151527.1 or WP_002887558.1.
- proton + (R)-lactaldehyde + Nicotinamide adenine dinucleotide - reduced ⇌ (R)-propane-1,2-diol + Nicotinamide adenine dinucleotide in the cytoplasm. lacaldehyde reductase (R-propane-1,2-diol forming) (EC 1.1.1.77), encoded by KPNIH9_RS19820 or WP_004151075.1 or WP_002882871.1.
- proton + (R)-lactaldehyde + Nicotinamide adenine dinucleotide phosphate - reduced ⇌ (R)-propane-1,2-diol + Nicotinamide adenine dinucleotide phosphate in the cytoplasm. Lacaldehyde reductase (R-propane-1,2-diol forming), NADPH (EC 1.1.1.21), encoded by KPNIH9_RS17455.
- D-ribulose 5-phosphate(2-) ⇌ D-Arabinose 5-phosphate in the cytoplasm. arabinose-5-phosphate isomerase (EC 5.3.1.13), encoded by KPNIH9_RS23240.
- D-Arabinose + ATP ⇌ ADP + D-Arabinose 5-phosphate + proton in the cytoplasm. ATP:D-arabinose 5-phosphotransferase, encoded by KPNIH9_RS18670 or KPNIH9_RS13250.
- D-Arabitol + Nicotinamide adenine dinucleotide ⇌ proton + Nicotinamide adenine dinucleotide - reduced + D-xylulose in the cytoplasm. D-arabitol dehydrogenase (EC 1.1.1.11), encoded by KPNIH9_RS27500 or WP_002912678.1 or KPNIH9_RS27500 or WP_002912678.1.
- aldehydo-D-xylose ⇌ D-xylulose in the cytoplasm. xylose isomerase (EC 5.3.1.5), encoded by WP_002891476.1 or WP_002914200.1 or WP_002922139.1 or KPNIH9_RS05585 or KPNIH9_RS03770 or WP_002923185.1 or KPNIH9_RS08945 or WP_002884631.1.
- L-arabinitol + Nicotinamide adenine dinucleotide phosphate ⇌ L-arabinose + proton + Nicotinamide adenine dinucleotide phosphate - reduced in the cytoplasm. L-arabinitol:NADP oxidoreductase (EC 1.1.1.21), no gene assigned.
- L-arabinose ⇌ L-Ribulose in the cytoplasm. L-arabinose isomerase (EC 5.3.1.4), encoded by KPNIH9_RS19295 or WP_002888357.1 or WP_002903312.1 or KPNIH9_RS18130 or KPNIH9_RS11885.
- D-Altronate → 2-Dehydro-3-deoxy-D-gluconate + Water in the cytoplasm. altronate hydrolase (EC 4.2.1.7), encoded by KPNIH9_RS23685 or WP_002917898.1.
- 2-Dehydro-3-deoxy-D-gluconate + ATP → 2-Dehydro-3-deoxy-D-gluconate 6-phosphate + ADP + proton in the cytoplasm. 2-dehydro-3-deoxygluconokinase (EC 2.7.1.178, 2.7.1.45), encoded by KPNIH9_RS15730.
- 2-Dehydro-3-deoxy-D-gluconate + Nicotinamide adenine dinucleotide ⇌ 2,5-Diketo-3-deoxy-D-gluconate + proton + Nicotinamide adenine dinucleotide - reduced in the cytoplasm. 2-deoxy-D-gluconate 3-dehydrogenase, encoded by WP_002901621.1 or WP_002916003.1 or KPNIH9_RS17210 or KPNIH9_RS07190.
- ATP + D-glucuronate ⇌ 1-Phospho-alpha-D-glucuronate + ADP in the cytoplasm. ATP:D-glucuronate 1-phosphotransferase, encoded by KPNIH9_RS27480.
- 2-Dehydro-L-gulonate + proton + Nicotinamide adenine dinucleotide phosphate - reduced ⇌ L-Idonate + Nicotinamide adenine dinucleotide phosphate in the cytoplasm. 2-dehydro-L-gulonate reductase (NADPH), encoded by WP_002908285.1 or WP_002908287.1.
- 2-Deoxy-D-gluconate + Nicotinamide adenine dinucleotide ⇌ 3-Dehydro-2-deoxy-D-gluconate + proton + Nicotinamide adenine dinucleotide - reduced in the cytoplasm. 2-deoxy-D-gluconate 3-dehydrogenase, encoded by KPNIH9_RS17210 or KPNIH9_RS07190 or WP_002916003.1 or WP_002901621.1.
- D-ribose ⇌ D-ribulose in the cytoplasm. D ribose aldose ketose isomerase, encoded by KPNIH9_RS07085.
- Nicotinamide adenine dinucleotide + D-ribitol ⇌ proton + Nicotinamide adenine dinucleotide - reduced + D-ribulose in the cytoplasm. ribitol dehydrogenase (EC 1.1.1.56), encoded by KPNIH9_RS27485 or KPNIH9_RS27485.
- L-Galactono-1,4-lactone + O2 ⇌ L-ascorbate + Hydrogen peroxide + proton in the cytoplasm. L-Galactono-1,4-lactone:oxygen 3-oxidoreductase, encoded by WP_002883453.1.
- gamma-D-Galactonolactone + Water ⇌ D-Galactonate + proton in the cytoplasm. D-Galactono-1,4-lactone hydroxyacylhydrolase, encoded by WP_002910438.1 or WP_002889433.1.
- ATP + D-Galacturonate ⇌ ADP + D-Galacturonate 1-phosphate in the cytoplasm. ATP:D-galacturonate 1-phosphotransferase, encoded by WP_002912442.1.
- D-glucuronate ⇌ D-Fructuronate in the cytoplasm. glucuronate isomerase (D-glucuronate) (EC 5.3.1.12), encoded by KPNIH9_RS23680 or WP_002917899.1.
- D-Mannonate + Nicotinamide adenine dinucleotide ⇌ D-Fructuronate + proton + Nicotinamide adenine dinucleotide - reduced in the cytoplasm. Mannonate oxidoreductase (EC 1.1.1.57), encoded by WP_002903726.1 or KPNIH9_RS18475 or WP_004151120.1.
- D-Galacturonate ⇌ D-Tagaturonate in the cytoplasm. glucuronate isomerase (D-galacturonate) (EC 5.3.1.12), encoded by WP_002917899.1 or KPNIH9_RS23680.
- D-Altronate + Nicotinamide adenine dinucleotide ⇌ proton + Nicotinamide adenine dinucleotide - reduced + D-Tagaturonate in the cytoplasm. tagaturonate reductase (EC 1.1.1.58), encoded by WP_002887601.1 or KPNIH9_RS11980 or KPNIH9_RS18710 or WP_002904602.1.
- 3-keto-L-gulonate-6-phosphate + proton → Carbon dioxide + L-Xylulose 5-phosphate in the cytoplasm. 3-keto-L-gulonate 6-phosphate decarboxylase (EC 4.1.1.85), encoded by KPNIH9_RS10350.
- L-Ribulose 5-phosphate ⇌ L-Xylulose 5-phosphate in the cytoplasm. L-ribulose-5-phosphate 3-epimerase, encoded by 1094169.3.2309_38.peg or 1094169.3.3271_38.peg or 1094169.3.4136_38.peg.
- D-Mannonate → 2-Dehydro-3-deoxy-D-gluconate + Water in the cytoplasm. D-mannonate hydrolyase (EC 4.2.1.8), encoded by KPNIH9_RS23175 or WP_002918448.1 or KPNIH9_RS27200 or WP_002912952.1 or KPNIH9_RS13480.
- ATP + D-ribulose 5-phosphate(2-) ⇌ ADP + proton + D-Ribulose 1,5-bisphosphate in the cytoplasm. ATP:D-ribulose-5-phosphate 1-phosphotransferase (EC 2.7.1.19), encoded by WP_002920153.1 or KPNIH9_RS18935.
- L-Ribulose 5-phosphate ⇌ D-xylulose 5-phosphate(2-) in the cytoplasm. L-ribulose-phosphate 4-epimerase (EC 5.1.3.4), encoded by WP_002885687.1 or KPNIH9_RS19290 or WP_002888353.1.
- ATP + L-xylulose ⇌ ADP + proton + L-Xylulose 1-phosphate in the cytoplasm. Rhamnulokinase (EC 2.7.1.5), encoded by WP_002882885.1 or KPNIH9_RS08085.
- Undecaprenyl phosphate + UDP-D-galactose(2-) ⇌ alpha-D-Galactosyl-diphosphoundecaprenol + UMP in the cytoplasm. UDP galactose:undecaprenyl-phosphate galactose phosphotransferase, encoded by KPNIH9_RS27665.
- UDPglucose ⇌ Water + UDP-4-dehydro-6-deoxy-D-glucose in the cytoplasm. UDP-glucose 4,6-hydro-lyase (UDP-4-dehydro-6-deoxy-D-glucose-forming), encoded by KPNIH9_RS23175 or KPNIH9_RS27200 or WP_002912952.1 or WP_002918448.1.
- Water + 2 Nicotinamide adenine dinucleotide + UDPglucose ⇌ 3 proton + 2 Nicotinamide adenine dinucleotide - reduced + UDP-D-glucuronate in the cytoplasm. UDPglucoseNAD+ oxidoreductase (EC 1.1.1.22), encoded by KPNIH9_RS00890 or WP_004152483.1.

Subsystem: Pentose and glucuronate interconversions